AGORA2 Ruminococcus bicirculans ERR1022408: genome-scale metabolic model of Ruminococcus bicirculans ERR1022408 (version 2.01)
AGORA2 reconstructs the metabolism of human-associated microbes: drafts from KBase/ModelSEED refined with the DEMETER pipeline (Heinken et al. 2023, PMID 36658342).

The model has 949 reactions, 888 metabolites and 512 genes. Metabolites by compartment: cytosol 776, extracellular space 112.

Subsystems (reactions, genes):
- Glycerophospholipid metabolism: 179, 20
- Exchange/demand reaction: 120, 107
- Transport, extracellular: 112, 52
- Fatty acid synthesis: 88, 6
- Nucleotide interconversion: 35, 24
- Cell wall biosynthesis: 30, 18
- Valine, leucine, and isoleucine metabolism: 20, 10
- Glycolysis/gluconeogenesis: 20, 19
- Peptide metabolism: 18, 2
- NAD metabolism: 15, 9
- Arginine and proline metabolism: 13, 20
- Ubiquinone and other terpenoid-quinone biosynthesis: 13, 0
- Pyrimidine synthesis: 13, 17
- Pentose phosphate pathway: 13, 14
- Pyruvate metabolism: 12, 13
- Vitamin B12 metabolism: 12, 3
- Purine synthesis: 11, 10
- Methionine and cysteine metabolism: 11, 13
- Glycine, serine, alanine, and threonine metabolism: 11, 12
- Phenylalanine metabolism: 11, 10
- Aminosugar metabolism: 10, 12
- Folate metabolism: 10, 6
- Starch and sucrose metabolism: 10, 9
- Histidine metabolism: 10, 11
- Citric acid cycle: 9, 5
- Terpenoid backbone biosynthesis: 9, 8
- Fructose and mannose metabolism: 9, 9
- CoA synthesis: 8, 6
- Thiamine metabolism: 8, 9
- Tryptophan metabolism: 8, 6
- Plant polysaccharide degradation: 8, 5
- Vitamin B6 metabolism: 7, 4
- Purine catabolism: 7, 4
- Alanine and aspartate metabolism: 7, 7
- Urea cycle: 5, 4
- Heme synthesis: 5, 5
- Galactose metabolism: 5, 13
- Glutamate metabolism: 5, 8
- Lysine metabolism: 4, 4
- Glutathione metabolism: 4, 2
- Pyrimidine catabolism: 4, 5
- Propanoate metabolism: 3, 4
- Fatty acid oxidation: 3, 3
- Reactions with no subsystem: 3, 8
- Cholesterol metabolism: 3, 2
- Vitamin B2 metabolism: 3, 2
- Nucleotide salvage pathway: 3, 2
- Glyoxylate and dicarboxylate metabolism: 3, 5
- Unassigned: 3, 3
- Tyrosine metabolism: 3, 4
- Pentose and glucuronate interconversions: 3, 2
- tRNA Charging: 2, 2
- Aminobenzoate degradation: 1, 1
- Biotin metabolism: 1, 3
- Benzoate degradation: 1, 1
- Miscellaneous: 1, 0
- Squalene and cholesterol synthesis: 1, 0
- Oxidative phosphorylation: 1, 1
- ROS detoxification: 1, 2
- Sulfur metabolism: 1, 1